Metabolic pathways - Cronobacter universalis (part 8 of 9)
KEGG pathway cui01100
Organism: Cronobacter universalis (Prokaryotes > Bacteria > Enterobacteria > Cronobacter)
The steps and any description are KEGG's general ones. This genome's genes are matched to them by orthology.
Only part of this genome's gene assignments is listed here.

Further reactions:
- Nicotinate D-ribonucleotide <=> Deamino-NAD+. Deamino-NAD+ + H2O <=> AMP + Nicotinate D-ribonucleotide (R03004, EC 3.6.1.22, 3.6.1.9). Catalysed by NAD+ diphosphatase: nudC (AFK65_01660); nucleoside triphosphate diphosphatase: mazG.
- Nicotinate D-ribonucleotide <=> Nicotinate D-ribonucleoside. Nicotinate D-ribonucleotide + H2O <=> Nicotinate D-ribonucleoside + Orthophosphate (R03346, EC 3.1.3.5). Catalysed by 5'-nucleotidase: AFK65_05915; 5'/3'-nucleotidase: surE; 5'-nucleotidase / UDP-sugar diphosphatase: ushA.
- Nicotinate D-ribonucleoside <=> Nicotinate. Nicotinate D-ribonucleoside + Orthophosphate <=> Nicotinate + alpha-D-Ribose 1-phosphate + H+ (R02295, EC 2.4.2.1). Catalysed by purine-nucleoside phosphorylase: deoD.
- NAD+ <=> NADP+. ATP + NAD+ <=> ADP + NADP+ (R00104, EC 2.7.1.23). Catalysed by NAD+ kinase: ppnK (AFK65_15085).
- NAD+ <=> NADP+. NADPH + NAD+ <=> NADP+ + NADH (R00112, EC 1.6.1.1). Catalysed by NAD(P) transhydrogenase: AFK65_00765.
- NAD+ <=> Nicotinamide. NAD+ + Histone N6-acetyl-L-lysine + H2O <=> Nicotinamide + Histone-L-lysine + O-Acetyl-ADP-ribose + H+ (R10633, EC 2.3.1.286). Catalysed by NAD-dependent protein deacetylase/lipoamidase: AFK65_07855.
- NAD+ <=> Nicotinamide. NAD+ + Protein N6-acetyl-L-lysine + H2O <=> Nicotinamide + Protein lysine + O-Acetyl-ADP-ribose + H+ (R10634, EC 2.3.1.286). Catalysed by NAD-dependent protein deacetylase/lipoamidase: AFK65_07855.
- NAD+ <=> NADP+. NADPH + NAD+ + H+ <=> NADP+ + NADH + H+ (R13176, EC 7.1.1.1). Catalysed by proton-translocating NAD(P)+ transhydrogenase subunit alpha: pntA (AFK65_09170); proton-translocating NAD(P)+ transhydrogenase subunit beta: pntB (AFK65_09175).
- dGDP <=> dGTP. dGTP + Pyruvate <=> dGDP + Phosphoenolpyruvate (R01858, EC 2.7.1.40). Catalysed by pyruvate kinase: AFK65_08590, AFK65_11950.
- dGDP <=> dGMP. ATP + dGMP <=> ADP + dGDP (R02090, EC 2.7.4.8). Catalysed by guanylate kinase: gmk.
- dCDP <=> dCMP. ATP + dCMP <=> ADP + dCDP (R01665, EC 2.7.4.25). Catalysed by CMP/dCMP kinase: cmk.
- 2-(alpha-D-Mannosyl)-3-phosphoglycerate <=> 2-O-(alpha-D-Mannosyl)-D-glycerate. 2-(alpha-D-Mannosyl)-3-phosphoglycerate + H2O <=> 2-O-(alpha-D-Mannosyl)-D-glycerate + Orthophosphate (R05790, EC 3.1.3.70). Catalysed by mannosyl-3-phosphoglycerate phosphatase: AFK65_12555.
- L-Alanine <=> D-Alanine (R00401, EC 5.1.1.1). Catalysed by alanine racemase: AFK65_11615, alr (AFK65_17570).
- Formate <=> CO2. Formate + NAD+ <=> H+ + CO2 + NADH (R00519, EC 1.17.1.9). Catalysed by formate dehydrogenase major subunit: AFK65_00500, AFK65_00505, AFK65_04645; formate dehydrogenase iron-sulfur subunit: AFK65_00495; formate dehydrogenase subunit gamma: AFK65_00490.
- L-Citrulline <=> L-Arginine. L-Arginine + H2O <=> L-Citrulline + Ammonia (R00552, EC 3.5.3.6). Catalysed by arginine deiminase: AFK65_02545.
- L-Arginine <=> D-Arginine (R00567, EC 5.1.1.10). Catalysed by amino-acid racemase: AFK65_15790.
- Indole <=> L-Tryptophan. L-Serine + Indole <=> L-Tryptophan + H2O (R00674, EC 4.2.1.20). Catalysed by tryptophan synthase alpha chain: AFK65_11125; tryptophan synthase beta chain: AFK65_11120.
- 3-Dehydroshikimate <=> Shikimate. Shikimate + PQQ <=> 3-Dehydroshikimate + PQQH2 (R02415, EC 1.1.5.8). Catalysed by quinate dehydrogenase (quinone): AFK65_04555.
- Pyridoxal phosphate <=> Pyridoxamine phosphate. Pyridoxamine phosphate + H2O + Oxygen <=> Pyridoxal phosphate + Ammonia + Hydrogen peroxide (R00277, EC 1.4.3.5). Catalysed by pyridoxamine 5'-phosphate oxidase: AFK65_09010.
- Pyridoxamine phosphate <=> Pyridoxamine. ATP + Pyridoxamine <=> ADP + Pyridoxamine phosphate (R02493, EC 2.7.1.35). Catalysed by pyridoxine kinase: AFK65_09020.
- D-Glucono-1,5-lactone <=> D-Glucose. D-Glucose + Ubiquinone <=> D-Glucono-1,5-lactone + Ubiquinol (R06620, EC 1.1.5.2). Catalysed by quinoprotein glucose dehydrogenase: AFK65_03770.
- D-Gluconic acid <=> 6-Phospho-D-gluconate. ATP + D-Gluconic acid <=> ADP + 6-Phospho-D-gluconate (R01737, EC 2.7.1.12). Catalysed by gluconokinase: gntK (AFK65_18485).
- 2-Dehydro-3-deoxy-D-gluconate <=> (4S)-4,6-Dihydroxy-2,5-dioxohexanoate. 2-Dehydro-3-deoxy-D-gluconate + NAD+ <=> (4S)-4,6-Dihydroxy-2,5-dioxohexanoate + NADH + H+ (R01542, EC 1.1.1.127). Catalysed by 2-dehydro-3-deoxy-D-gluconate 5-dehydrogenase: AFK65_08335, AFK65_15825.
- O-Phospho-L-serine <=> L-Cysteine. O-Phospho-L-serine + Hydrogen sulfide <=> L-Cysteine + Orthophosphate (R07274, EC 2.5.1.47). Catalysed by cysteine synthase: AFK65_05100, AFK65_14200.
- Thiamine <=> Thiamin monophosphate. ATP + Thiamine <=> ADP + Thiamin monophosphate (R02134, EC 2.7.1.89). Catalysed by thiamine kinase: thiK (AFK65_07790).
- Thymine <=> Thymidine. Thymidine + Orthophosphate <=> Thymine + 2-Deoxy-D-ribose 1-phosphate (R01570, EC 2.4.2.2, 2.4.2.4). Catalysed by thymidine phosphorylase: AFK65_03070; purine/pyrimidine-nucleoside phosphorylase: AFK65_04805.
- Thymidine <=> dTMP. ATP + Thymidine <=> ADP + dTMP (R01567, EC 2.7.1.21). Catalysed by thymidine kinase: AFK65_11235.
- dTTP <=> dTMP. dTTP + H2O <=> dTMP + Diphosphate (R11323, EC 3.6.1.9, 3.6.1.-). Catalysed by nucleoside triphosphate diphosphatase: mazG; nucleoside triphosphate pyrophosphatase: AFK65_01855.
- dTMP <=> Thymine. dTMP + H2O <=> Thymine + 2-Deoxy-D-ribose 1-phosphate (R12956, EC 3.2.2.10). Catalysed by pyrimidine/purine-5'-nucleotide nucleosidase: AFK65_15580.
- Thymidine <=> dTMP. dTMP + H2O <=> Thymidine + Orthophosphate (R01569, EC 3.1.3.5, 3.1.3.89, 3.1.3.-). Catalysed by 5'-nucleotidase: AFK65_05915; 5'/3'-nucleotidase: surE; 5'-deoxynucleotidase: AFK65_13720; pyrimidine 5'-nucleotidase: AFK65_03035; 5'-nucleotidase / UDP-sugar diphosphatase: ushA.
- 7,8-Diaminononanoate <=> 8-Amino-7-(carboxyamino)nonanoate. 7,8-Diaminononanoate + CO2 <=> 8-Amino-7-(carboxyamino)nonanoate (R12933, EC 6.3.3.3). Catalysed by dethiobiotin synthetase: bioD, AFK65_10480.
- 3-Hydroxypimeloyl-CoA <=> 3-Oxopimeloyl-CoA. 3-Hydroxypimeloyl-CoA + NAD+ <=> 3-Oxopimeloyl-CoA + NADH + H+ (R05305, EC 1.1.1.35). Catalysed by 3-hydroxyacyl-CoA dehydrogenase / enoyl-CoA hydratase / 3-hydroxybutyryl-CoA epimerase: fadJ; 3-hydroxyacyl-CoA dehydrogenase / enoyl-CoA hydratase / 3-hydroxybutyryl-CoA epimerase / enoyl-CoA isomerase: fadB.
- 3-Oxopimeloyl-CoA <=> Glutaryl-CoA. 3-Oxopimeloyl-CoA + CoA <=> Glutaryl-CoA + Acetyl-CoA (R05586, EC 2.3.1.16). Catalysed by acetyl-CoA acyltransferase: fadA, fadI.
- Biotin <=> Biotinyl-5'-AMP. ATP + Biotin <=> Diphosphate + Biotinyl-5'-AMP (R01074, EC 6.3.4.15). Catalysed by BirA family transcriptional regulator, biotin operon repressor / biotin---[acetyl-CoA-carboxylase] ligase: AFK65_01530.
- Biotinyl-5'-AMP <=> Holo-[carboxylase]. Biotinyl-5'-AMP + Apo-[carboxylase] <=> AMP + Holo-[carboxylase] (R05145, EC 6.3.4.15). Catalysed by BirA family transcriptional regulator, biotin operon repressor / biotin---[acetyl-CoA-carboxylase] ligase: AFK65_01530.
- Urea <=> Urea-1-carboxylate. ATP + Urea + HCO3- <=> ADP + Orthophosphate + Urea-1-carboxylate (R00774, EC 6.3.4.6). Catalysed by urea/guanidine carboxylase: AFK65_10325.
- Urea-1-carboxylate <=> CO2. Urea-1-carboxylate + H2O <=> 2 CO2 + 2 Ammonia (R00005, EC 3.5.1.54). Catalysed by allophanate hydrolase: AFK65_10330.
- HCO3- <=> CO2. HCO3- + H+ <=> CO2 + H2O (R10092, EC 4.2.1.1). Catalysed by carbonic anhydrase: AFK65_03780, AFK65_04570; carbonic anhydrase: AFK65_01785.
- Starch <=> Dextrin. Starch <=> Dextrin + Maltose (R02112, EC 3.2.1.1). Catalysed by alpha-amylase: malS (AFK65_19070); maltose alpha-D-glucosyltransferase / alpha-amylase: AFK65_09865.
- Maltodextrin <=> Maltose. Maltodextrin + H2O <=> Maltose (R11262, EC 3.2.1.1). Catalysed by alpha-amylase: malS; maltose alpha-D-glucosyltransferase / alpha-amylase: AFK65_09865.
- Maltose <=> D-Glucose. Maltose + H2O <=> 2 D-Glucose (R00028, EC 3.2.1.20). Catalysed by alpha-glucosidase: AFK65_04850, AFK65_05705, AFK65_06565.
- Maltose <=> alpha,alpha-Trehalose (R01557, EC 5.4.99.16). Catalysed by maltose alpha-D-glucosyltransferase / alpha-amylase: AFK65_09865.
- Maltose <=> D-Glucose. Amylose + n D-Glucose <=> n Maltose (R05196, EC 2.4.1.25). Catalysed by 4-alpha-glucanotransferase: malQ.
- Tetrahydrobiopterin <=> 7,8-Dihydrobiopterin. Tetrahydrobiopterin + NADP+ <=> 7,8-Dihydrobiopterin + NADPH + H+ (R11765, EC 1.5.1.3). Catalysed by dihydrofolate reductase: folA.
- O-Acetyl-L-serine <=> S-Sulfo-L-cysteine. O-Acetyl-L-serine + Thiosulfate <=> S-Sulfo-L-cysteine + Acetate (R03132, EC 2.5.1.144). Catalysed by S-sulfo-L-cysteine synthase (O-acetyl-L-serine-dependent): cysM (AFK65_14220).
- Naringenin <=> Naringenin 7-O-beta-D-glucoside. Naringenin 7-O-beta-D-glucoside + H2O <=> Naringenin + beta-D-Glucose (R13081, EC 3.2.1.21). Catalysed by beta-glucosidase: AFK65_13165.
- (S)-4-Hydroxymandelonitrile <=> Dhurrin. Dhurrin + H2O <=> (S)-4-Hydroxymandelonitrile + beta-D-Glucose (R10035, EC 3.2.1.21). Catalysed by beta-glucosidase: AFK65_13165.
- Reduced FMN <=> FMN. Reduced FMN + NADP+ <=> FMN + NADPH + H+ (R05706, EC 1.5.1.38). Catalysed by FMN reductase: AFK65_07140.
- Reduced FMN <=> Prenylated FMNH2. Dimethylallyl phosphate + Reduced FMN <=> Prenylated FMNH2 + Orthophosphate (R11225, EC 2.5.1.129). Catalysed by flavin prenyltransferase: AFK65_13830, AFK65_15375.
- L-Ribulose 5-phosphate <=> L-Ribulose. ATP + L-Ribulose <=> ADP + L-Ribulose 5-phosphate (R02439, EC 2.7.1.16). Catalysed by L-ribulokinase: AFK65_03465.
- S-(Hydroxymethyl)glutathione <=> S-Formylglutathione. S-(Hydroxymethyl)glutathione + NAD+ <=> S-Formylglutathione + NADH + H+ (R06983, EC 1.1.1.284). Catalysed by S-(hydroxymethyl)glutathione dehydrogenase / alcohol dehydrogenase: AFK65_10605.
- S-Formylglutathione <=> Formate. S-Formylglutathione + H2O <=> Formate + Glutathione (R00527, EC 3.1.2.12). Catalysed by S-formylglutathione hydrolase: AFK65_13280.
- Molybdoenzyme molybdenum cofactor <=> Guanylyl molybdenum cofactor. Molybdoenzyme molybdenum cofactor + GTP <=> Guanylyl molybdenum cofactor + Diphosphate (R11581, EC 2.7.7.77). Catalysed by molybdenum cofactor guanylyltransferase: mobA (AFK65_19695).
- Molybdoenzyme molybdenum cofactor <=> Cytidylyl molybdenum cofactor. Molybdoenzyme molybdenum cofactor + CTP <=> Cytidylyl molybdenum cofactor + Diphosphate (R11582, EC 2.7.7.76). Catalysed by molybdenum cofactor cytidylyltransferase: AFK65_19135.
- Ureidoacrylate <=> Aminoacrylate. Ureidoacrylate + H2O <=> Aminoacrylate + Carbamate (R09980, EC 3.5.1.110). Catalysed by ureidoacrylate peracid hydrolase: AFK65_07340.
- 5-Oxoproline <=> L-Glutamate. ATP + 5-Oxoproline + 2 H2O <=> ADP + Orthophosphate + L-Glutamate (R00251, EC 3.5.2.9). Catalysed by 5-oxoprolinase (ATP-hydrolysing) subunit A: AFK65_06060; 5-oxoprolinase (ATP-hydrolysing) subunit B: AFK65_06050; 5-oxoprolinase (ATP-hydrolysing) subunit C: AFK65_06055.
- Propanoate <=> Propanoyl-CoA. ATP + Propanoate + CoA <=> AMP + Diphosphate + Propanoyl-CoA (R00925, EC 6.2.1.1). Catalysed by acetyl-CoA synthetase: AFK65_17460.
- Propanoate <=> Propanoyl phosphate. ATP + Propanoate <=> ADP + Propanoyl phosphate (R01353, EC 2.7.2.1). Catalysed by acetate kinase: AFK65_13745.
- D-Tagatose 6-phosphate <=> D-Tagatose 1,6-bisphosphate. D-Tagatose 6-phosphate + ATP <=> D-Tagatose 1,6-bisphosphate + ADP (R03236, EC 2.7.1.11). Catalysed by 6-phosphofructokinase 1: AFK65_19235; 6-phosphofructokinase 2: AFK65_08360.
- D-Tagatose 1,6-bisphosphate <=> D-Glyceraldehyde 3-phosphate. D-Tagatose 1,6-bisphosphate <=> Glycerone phosphate + D-Glyceraldehyde 3-phosphate (R01069, EC 4.1.2.40). Catalysed by tagatose 1,6-diphosphate aldolase GatY/KbaY: kbaY (AFK65_02335); D-tagatose-1,6-bisphosphate aldolase subunit GatZ/KbaZ: AFK65_02330.
- D-Tagatose 6-phosphate <=> D-Tagatose 1,6-bisphosphate. CTP + D-Tagatose 6-phosphate <=> CDP + D-Tagatose 1,6-bisphosphate (R03237, EC 2.7.1.11). Catalysed by 6-phosphofructokinase 1: AFK65_19235; 6-phosphofructokinase 2: AFK65_08360.
- D-Tagatose 6-phosphate <=> D-Tagatose 1,6-bisphosphate. UTP + D-Tagatose 6-phosphate <=> UDP + D-Tagatose 1,6-bisphosphate (R03238, EC 2.7.1.11). Catalysed by 6-phosphofructokinase 1: AFK65_19235; 6-phosphofructokinase 2: AFK65_08360.
- D-Tagatose 6-phosphate <=> D-Tagatose 1,6-bisphosphate. ITP + D-Tagatose 6-phosphate <=> IDP + D-Tagatose 1,6-bisphosphate (R03239, EC 2.7.1.11). Catalysed by 6-phosphofructokinase 1: AFK65_19235; 6-phosphofructokinase 2: AFK65_08360.
- myo-Inositol 4-phosphate <=> myo-Inositol. myo-Inositol 4-phosphate + H2O <=> myo-Inositol + Orthophosphate (R01186, EC 3.1.3.25). Catalysed by myo-inositol-1(or 4)-monophosphatase: AFK65_14725.
- 4-Aminobutyraldehyde <=> 4-Aminobutanoate. 4-Aminobutyraldehyde + NAD+ + H2O <=> 4-Aminobutanoate + NADH + H+ (R02549, EC 1.2.1.19). Catalysed by aminobutyraldehyde dehydrogenase: AFK65_09290.
- Putrescine <=> N-Acetylputrescine. Acetyl-CoA + Putrescine <=> CoA + N-Acetylputrescine (R01154, EC 2.3.1.57). Catalysed by diamine N-acetyltransferase: AFK65_10415.
- Putrescine <=> 4-Aminobutyraldehyde. Putrescine + 2-Oxoglutarate <=> 4-Aminobutyraldehyde + L-Glutamate (R01155, EC 2.6.1.82). Catalysed by putrescine aminotransferase: AFK65_02475.
- Spermidine <=> 1,3-Diaminopropane + 4-Aminobutyraldehyde. Spermidine + Oxygen + H2O <=> 1,3-Diaminopropane + 4-Aminobutyraldehyde + Hydrogen peroxide (R01914, EC 1.5.99.6). Catalysed by spermidine dehydrogenase: AFK65_09710.
- Spermidine <=> 1,3-Diaminopropane + 4-Aminobutyraldehyde. Spermidine + Acceptor + H2O <=> 1,3-Diaminopropane + 4-Aminobutyraldehyde + Reduced acceptor (R01915, EC 1.5.99.6). Catalysed by spermidine dehydrogenase: AFK65_09710.
- 3,4-Dihydroxymandelaldehyde <=> 3,4-Dihydroxyphenylethyleneglycol. 3,4-Dihydroxyphenylethyleneglycol + NAD+ <=> 3,4-Dihydroxymandelaldehyde + NADH + H+ (R04880, EC 1.1.1.1). Catalysed by S-(hydroxymethyl)glutathione dehydrogenase / alcohol dehydrogenase: AFK65_10605; acetaldehyde dehydrogenase / alcohol dehydrogenase: AFK65_11230; alcohol dehydrogenase, propanol-preferring: AFK65_10745; alcohol dehydrogenase: AFK65_00460.
- Creatinine <=> N-Methylhydantoin. Creatinine + H2O <=> N-Methylhydantoin + Ammonia (R02922, EC 3.5.4.21). Catalysed by cytosine/creatinine deaminase: AFK65_02910.
- L-Glutamate 5-semialdehyde <=> L-Glutamate. L-Glutamate 5-semialdehyde + NAD+ + H2O <=> L-Glutamate + NADH + H+ (R00245, EC 1.2.1.88). Catalysed by RHH-type transcriptional regulator, proline utilization regulon repressor / proline dehydrogenase / delta 1-pyrroline-5-carboxylate dehydrogenase: putA.
- 3'-Phosphoadenylyl sulfate <=> Adenylyl sulfate. 3'-Phosphoadenylyl sulfate + H2O <=> Adenylyl sulfate + Orthophosphate (R00508, EC 3.1.3.7). Catalysed by 3'(2'), 5'-bisphosphate nucleotidase: AFK65_17050.
- Galactitol <=> Galactitol 1-phosphate. Galactitol + Protein N(pi)-phospho-L-histidine <=> Galactitol 1-phosphate + Protein histidine (R05570, EC 2.7.1.200). Catalysed by galactitol PTS system EIIA component: AFK65_02325; galactitol PTS system EIIB component: AFK65_02320; galactitol PTS system EIIC component: AFK65_02315.
- Galactitol 1-phosphate <=> D-Tagatose 6-phosphate. Galactitol 1-phosphate + NAD+ <=> D-Tagatose 6-phosphate + NADH + H+ (R05571, EC 1.1.1.251). Catalysed by galactitol-1-phosphate 5-dehydrogenase: AFK65_02310.
- D-Galactose <=> D-Tagatose (R13545, EC 5.3.1.4). Catalysed by L-arabinose isomerase: AFK65_03460.
- Arabinan <=> L-Arabinose. Arabinan + H2O <=> Arabinan + L-Arabinose (R01762, EC 3.2.1.55). Catalysed by alpha-L-arabinofuranosidase: AFK65_09240.
- Lactose <=> alpha-D-Glucose + D-Galactose. Lactose + H2O <=> alpha-D-Glucose + D-Galactose (R01678, EC 3.2.1.23). Catalysed by beta-galactosidase: lacZ (AFK65_04420).
- Raffinose <=> Sucrose. Raffinose + H2O <=> D-Galactose + Sucrose (R01103, EC 3.2.1.22). Catalysed by alpha-galactosidase: AFK65_00540.
- Raffinose <=> Melibiose. Raffinose + H2O <=> Melibiose + D-Fructose (R02410, EC 3.2.1.26). Catalysed by beta-fructofuranosidase: AFK65_02355.
- Melibiose <=> D-Glucose. Melibiose + H2O <=> D-Galactose + D-Glucose (R01101, EC 3.2.1.22). Catalysed by alpha-galactosidase: AFK65_00540.
- Stachyose <=> D-Gal alpha 1->6D-Gal alpha 1->6D-Glucose. Stachyose + H2O <=> D-Gal alpha 1->6D-Gal alpha 1->6D-Glucose + D-Fructose (R03635, EC 3.2.1.26). Catalysed by beta-fructofuranosidase: AFK65_02355.
- D-Gal alpha 1->6D-Gal alpha 1->6D-Glucose <=> D-Galactose. D-Gal alpha 1->6D-Gal alpha 1->6D-Glucose + H2O <=> D-Galactose + Melibiose (R05549, EC 3.2.1.22). Catalysed by alpha-galactosidase: AFK65_00540.
- Raffinose <=> Stachyose. Stachyose + H2O <=> Raffinose + D-Galactose (R03634, EC 3.2.1.22). Catalysed by alpha-galactosidase: AFK65_00540.
- sn-Glycerol 3-phosphate <=> Glycerone phosphate. sn-Glycerol 3-phosphate + NAD+ <=> Glycerone phosphate + NADH + H+ (R00842, EC 1.1.1.94). Catalysed by glycerol-3-phosphate dehydrogenase (NAD(P)+): AFK65_19270.
- sn-Glycerol 3-phosphate <=> Glycerone phosphate. sn-Glycerol 3-phosphate + NADP+ <=> Glycerone phosphate + NADPH + H+ (R00844, EC 1.1.1.94). Catalysed by glycerol-3-phosphate dehydrogenase (NAD(P)+): AFK65_19270.
- sn-Glycerol 3-phosphate <=> Glycerol. ATP + Glycerol <=> ADP + sn-Glycerol 3-phosphate (R00847, EC 2.7.1.30). Catalysed by glycerol kinase: glpK (AFK65_00625).
- sn-Glycerol 3-phosphate <=> Glycerone phosphate. sn-Glycerol 3-phosphate + FAD <=> Glycerone phosphate + FADH2 (R00848, EC 1.1.5.3). Catalysed by glycerol-3-phosphate dehydrogenase: glpD (AFK65_18420).
- sn-Glycerol 3-phosphate <=> 1-Acyl-sn-glycerol 3-phosphate. Acyl phosphate + sn-Glycerol 3-phosphate <=> 1-Acyl-sn-glycerol 3-phosphate + Orthophosphate (R12241, EC 2.3.1.275). Catalysed by acyl phosphate:glycerol-3-phosphate acyltransferase: AFK65_16335.
- 1-Organyl-2-lyso-sn-glycero-3-phosphocholine <=> 1-Radyl-2-acyl-sn-glycero-3-phosphocholine. 1-Radyl-2-acyl-sn-glycero-3-phosphocholine + H2O <=> 1-Organyl-2-lyso-sn-glycero-3-phosphocholine + Carboxylate (R07387, EC 3.1.1.4). Catalysed by phospholipase A1/A2: AFK65_01350.
- 1,2-Diacyl-sn-glycerol <=> Phosphatidate. ATP + 1,2-Diacyl-sn-glycerol <=> ADP + Phosphatidate (R02240, EC 2.7.1.107). Catalysed by diacylglycerol kinase (ATP): AFK65_17625.
- N-Acetyl-D-glucosamine 6-phosphate <=> D-Glucosamine 6-phosphate. N-Acetyl-D-glucosamine 6-phosphate + H2O <=> D-Glucosamine 6-phosphate + Acetate (R02059, EC 3.5.1.25). Catalysed by N-acetylglucosamine-6-phosphate deacetylase: nagA (AFK65_05925).
- N-Acetyl-D-glucosamine 6-phosphate <=> N-Acetyl-D-mannosamine 6-phosphate (R02087, EC 5.1.3.9). Catalysed by N-acylglucosamine-6-phosphate 2-epimerase: AFK65_15505.
- N-Acetyl-D-glucosamine 6-phosphate <=> N-Acetylmuramic acid 6-phosphate. (R)-Lactate + N-Acetyl-D-glucosamine 6-phosphate <=> N-Acetylmuramic acid 6-phosphate + H2O (R08555, EC 4.2.1.126). Catalysed by N-acetylmuramic acid 6-phosphate etherase: murQ (AFK65_14815).
- 3-(Methylthio)propanoate <=> 1,2-Dihydroxy-5-(methylthio)pent-1-en-3-one. 1,2-Dihydroxy-5-(methylthio)pent-1-en-3-one + Oxygen <=> 3-(Methylthio)propanoate + Formate + CO (R07363, EC 1.13.11.53). Catalysed by 1,2-dihydroxy-3-keto-5-methylthiopentene dioxygenase: AFK65_05620.
- Phytic acid <=> Inositol 1,2,3,5,6-pentakisphosphate. Phytic acid + H2O <=> Inositol 1,2,3,5,6-pentakisphosphate + Orthophosphate (R03372, EC 3.1.3.26). Catalysed by 4-phytase / acid phosphatase: AFK65_08545.
- Lactosylceramide <=> Globotriaosylceramide. H2O + Globotriaosylceramide <=> D-Galactose + Lactosylceramide (R05961, EC 3.2.1.22). Catalysed by alpha-galactosidase: AFK65_00540.
- Globotriaosylceramide <=> Globoside. H2O + Globoside <=> N-Acetyl-D-galactosamine + Globotriaosylceramide (R05963, EC 3.2.1.52). Catalysed by hexosaminidase: AFK65_05955.
- GM3 <=> GM2. GM2 + H2O <=> GM3 + N-Acetyl-D-galactosamine (R06004, EC 3.2.1.52). Catalysed by hexosaminidase: AFK65_05955.
- 4-(4-Deoxy-alpha-D-gluc-4-enuronosyl)-D-galacturonate <=> 5-Dehydro-4-deoxy-D-glucuronate. 4-(4-Deoxy-alpha-D-gluc-4-enuronosyl)-D-galacturonate <=> 2 5-Dehydro-4-deoxy-D-glucuronate (R04382, EC 4.2.2.6). Catalysed by oligogalacturonide lyase: AFK65_15830.
- 5-Dehydro-4-deoxy-D-glucuronate <=> (4S)-4,6-Dihydroxy-2,5-dioxohexanoate (R04383, EC 5.3.1.17). Catalysed by 4-deoxy-L-threo-5-hexosulose-uronate ketol-isomerase: AFK65_17405.
- Digalacturonate <=> 4-Deoxy-L-threo-hex-4-enopyranuronate. Digalacturonate <=> 4-Deoxy-L-threo-hex-4-enopyranuronate + D-Galacturonate (R13198, EC 4.2.2.6). Catalysed by oligogalacturonide lyase: AFK65_15830.
- 4-Deoxy-L-threo-hex-4-enopyranuronate <=> 5-Dehydro-4-deoxy-D-glucuronate (R13196, EC 4.2.99.25). Catalysed by unsaturated pyranuronate lyase: AFK65_15795.
- CDP-diacylglycerol <=> Phosphatidylglycerophosphate. CDP-diacylglycerol + sn-Glycerol 3-phosphate <=> CMP + Phosphatidylglycerophosphate (R01801, EC 2.7.8.5). Catalysed by CDP-diacylglycerol---glycerol-3-phosphate 3-phosphatidyltransferase: AFK65_12305.
- Phosphatidylglycerophosphate <=> Phosphatidylglycerol. Phosphatidylglycerophosphate + H2O <=> Phosphatidylglycerol + Orthophosphate (R02029, EC 3.1.3.27). Catalysed by phosphatidylglycerophosphatase A: AFK65_04930; phosphatidylglycerophosphatase B: AFK65_11045.
- Cardiolipin <=> Phosphatidylglycerol. 2 Phosphatidylglycerol <=> Cardiolipin + Glycerol (R07390, EC 2.7.8.-). Catalysed by cardiolipin synthase A/B: AFK65_06385, cls (AFK65_11180).
- Cardiolipin <=> Phosphatidylglycerol. Phosphatidylglycerol + Phosphatidylethanolamine <=> Cardiolipin + Ethanolamine (R11062, EC 2.7.8.-). Catalysed by cardiolipin synthase C: AFK65_07495.
- D-Glucose 6-phosphate <=> D-Glucose. ATP + D-Glucose <=> ADP + D-Glucose 6-phosphate (R00299, EC 2.7.1.2). Catalysed by glucokinase: glk.
- D-Glucose 6-phosphate <=> D-Fructose 6-phosphate (R00771, EC 5.3.1.9). Catalysed by glucose-6-phosphate isomerase: pgi.
- Lactosylceramide <=> Glucosylceramide. Lactosylceramide + H2O <=> Glucosylceramide + D-Galactose (R03355, EC 3.2.1.23). Catalysed by beta-galactosidase: lacZ.
- Lactosylceramide sulfate <=> Gangliotriaosylceramide-II3 sulfate. Gangliotriaosylceramide-II3 sulfate + H2O <=> Lactosylceramide sulfate + N-Acetyl-D-galactosamine (R12963, EC 3.2.1.52). Catalysed by hexosaminidase: AFK65_05955.
- Glutathione <=> Cys-Gly. Glutathione + H2O <=> Cys-Gly + L-Glutamate (R00494, EC 3.4.19.13). Catalysed by gamma-glutamyltranspeptidase / glutathione hydrolase: ggt (AFK65_18510).
- Cys-Gly <=> Glycine + L-Cysteine. Cys-Gly + H2O <=> L-Cysteine + Glycine (R00899, EC 3.4.11.1, 3.4.11.2, 3.4.11.23, 3.4.13.-). Catalysed by leucyl aminopeptidase: AFK65_02595; aminopeptidase N: pepN (AFK65_07115); dipeptidase D: AFK65_04230; PepB aminopeptidase: AFK65_14675.
- Glutathione <=> (5-L-Glutamyl)-L-amino acid. Glutathione + L-Amino acid <=> Cys-Gly + (5-L-Glutamyl)-L-amino acid (R01262, EC 2.3.2.2). Catalysed by gamma-glutamyltranspeptidase / glutathione hydrolase: ggt.
- Glutathione <=> R-S-Glutathione. RX + Glutathione <=> Halide + R-S-Glutathione (R03522, EC 2.5.1.18). Catalysed by glutathione S-transferase: AFK65_06620, AFK65_09025, AFK65_13780, AFK65_17490.
- R-S-Glutathione <=> R-S-Cysteinylglycine. R-S-Glutathione + H2O <=> R-S-Cysteinylglycine + L-Glutamate (R03916, EC 2.3.2.2). Catalysed by gamma-glutamyltranspeptidase / glutathione hydrolase: ggt.
- R-S-Cysteinylglycine <=> S-Substituted L-cysteine. R-S-Cysteinylglycine + H2O <=> S-Substituted L-cysteine + Glycine (R04951, EC 3.4.11.1, 3.4.11.2, 3.4.11.23, 3.4.13.-). Catalysed by leucyl aminopeptidase: AFK65_02595; aminopeptidase N: pepN; dipeptidase D: AFK65_04230; PepB aminopeptidase: AFK65_14675.
- Glutathione disulfide <=> Glutathione. 2 Glutathione + NADP+ <=> Glutathione disulfide + NADPH + H+ (R00115, EC 1.8.1.7). Catalysed by glutathione reductase (NADPH): AFK65_18750.
- Glutathione <=> 5-Oxoproline + Cys-Gly. Glutathione <=> Cys-Gly + 5-Oxoproline (R11861, EC 4.3.2.7). Catalysed by glutathione-specific gamma-glutamylcyclotransferase: AFK65_11405.
- Glutathione disulfide <=> Glutathione. Hydrogen peroxide + 2 Glutathione <=> Glutathione disulfide + 2 H2O (R00274, EC 1.11.1.9). Catalysed by glutathione peroxidase: AFK65_05535, btuE (AFK65_08445).
- 4-Hydroxy-2-oxoglutarate <=> Glyoxylate. 4-Hydroxy-2-oxoglutarate <=> Pyruvate + Glyoxylate (R00470, EC 4.1.3.42). Catalysed by 2-dehydro-3-deoxyphosphogluconate aldolase / (4S)-4-hydroxy-2-oxoglutarate aldolase: AFK65_11930.
- L-Asparagine <=> L-Aspartate. ATP + L-Aspartate + Ammonia <=> AMP + Diphosphate + L-Asparagine (R00483, EC 6.3.1.1). Catalysed by aspartate--ammonia ligase: AFK65_19780.
- L-Asparagine <=> L-Aspartate. L-Asparagine + H2O <=> L-Aspartate + Ammonia (R00485, EC 3.5.1.1). Catalysed by L-asparaginase: ansA (AFK65_08210).
- L-Asparagine <=> L-Aspartate. ATP + L-Aspartate + L-Glutamine + H2O <=> AMP + Diphosphate + L-Asparagine + L-Glutamate (R00578, EC 6.3.5.4). Catalysed by asparagine synthase (glutamine-hydrolysing): asnB (AFK65_05910).
- ITP <=> IDP. ITP + H2O <=> IDP + Orthophosphate (R00719, EC 3.6.1.73). Catalysed by inosine/xanthosine triphosphatase: yjjX (AFK65_03180).
- ITP <=> IMP. ITP + H2O <=> IMP + Diphosphate (R00720, EC 3.6.1.66). Catalysed by XTP/dITP diphosphohydrolase: AFK65_16155; nucleoside triphosphate diphosphatase: mazG.
- ITP <=> IDP. ATP + IDP <=> ADP + ITP (R00722, EC 2.7.4.6). Catalysed by nucleoside-diphosphate kinase: AFK65_14625.
- Ethanol <=> Acetaldehyde. Ethanol + NADP+ <=> Acetaldehyde + NADPH + H+ (R00746, EC 1.1.1.2). Catalysed by alcohol/geraniol dehydrogenase (NADP+): AFK65_02625; alcohol dehydrogenase (NADP+): AFK65_09950, AFK65_19175.
- Ethanol <=> Acetaldehyde. Ethanol + NAD+ <=> Acetaldehyde + NADH + H+ (R00754, EC 1.1.1.1). Catalysed by S-(hydroxymethyl)glutathione dehydrogenase / alcohol dehydrogenase: AFK65_10605; acetaldehyde dehydrogenase / alcohol dehydrogenase: AFK65_11230; alcohol dehydrogenase, propanol-preferring: AFK65_10745; alcohol dehydrogenase: AFK65_00460.
- Maltose 6'-phosphate <=> D-Glucose 6-phosphate. H2O + Maltose 6'-phosphate <=> D-Glucose + D-Glucose 6-phosphate (R00838, EC 3.2.1.122). Catalysed by maltose-6'-phosphate glucosidase: AFK65_00100, AFK65_14645.
- D-Ribose <=> D-Ribose 5-phosphate. ATP + D-Ribose <=> ADP + D-Ribose 5-phosphate (R01051, EC 2.7.1.15). Catalysed by ribokinase: AFK65_19740.
- ADP-ribose <=> D-Ribose 5-phosphate. ADP-ribose + H2O <=> AMP + D-Ribose 5-phosphate (R01054, EC 3.6.1.13, 3.6.1.-). Catalysed by ADP-ribose diphosphatase: nudF (AFK65_16260); ADP compounds hydrolase: nudE (AFK65_18295).
- Butanal <=> Butanoyl-CoA. Butanal + CoA + NAD+ <=> Butanoyl-CoA + NADH + H+ (R01172, EC 1.2.1.10). Catalysed by acetaldehyde dehydrogenase / alcohol dehydrogenase: AFK65_11230.
- 2-Oxosuccinamate <=> Oxaloacetate. 2-Oxosuccinamate + H2O <=> Oxaloacetate + Ammonia (R00348, EC 3.5.1.3). Catalysed by omega-amidase: AFK65_04190.
- Acyl-[acyl-carrier protein] <=> trans-2,3-Dehydroacyl-[acyl-carrier protein]. Acyl-[acyl-carrier protein] + NADP+ <=> trans-2,3-Dehydroacyl-[acyl-carrier protein] + NADPH + H+ (R01404, EC 1.3.1.10). Catalysed by enoyl-[acyl-carrier protein] reductase I: AFK65_10970.
- 5-Methylcytosine <=> Thymine. 5-Methylcytosine + H2O <=> Thymine + Ammonia (R01411, EC 3.5.4.1). Catalysed by cytosine/creatinine deaminase: AFK65_02910.
- D-Xylose <=> D-Xylulose (R01432, EC 5.3.1.5). Catalysed by xylose isomerase: AFK65_19040.
- Cob(I)alamin <=> Cobamide coenzyme. ATP + Cob(I)alamin <=> Triphosphate + Cobamide coenzyme (R01492, EC 2.5.1.17). Catalysed by cob(I)alamin adenosyltransferase: AFK65_11085.
- Deoxycytidine <=> dCMP. dCMP + H2O <=> Deoxycytidine + Orthophosphate (R01664, EC 3.1.3.5, 3.1.3.89, 3.1.3.-). Catalysed by 5'-nucleotidase: AFK65_05915; 5'/3'-nucleotidase: surE; 5'-deoxynucleotidase: AFK65_13720; pyrimidine 5'-nucleotidase: AFK65_03035; 5'-nucleotidase / UDP-sugar diphosphatase: ushA.
- Pyridoxal <=> Pyridoxine. Pyridoxine + NADP+ <=> Pyridoxal + NADPH + H+ (R01708, EC 1.1.1.65). Catalysed by pyridoxine 4-dehydrogenase: AFK65_01085, AFK65_19130.
- Pyridoxal <=> Pyridoxamine. Pyridoxamine + H2O + Oxygen <=> Pyridoxal + Ammonia + Hydrogen peroxide (R01710, EC 1.4.3.5). Catalysed by pyridoxamine 5'-phosphate oxidase: AFK65_09010.
